De Novo Triacylglycerol Biosynthesis TG(18:1(11Z)/18:0/18:3(6Z,9Z,12Z)) (SMP0021715, PW022590)

Organism: Homo sapiens
Category: Metabolic

Summary:
A triglyceride (TG, triacylglycerol, TAG, or triacylglyceride) is an ester derived from glycerol and three fatty acids. Triglycerides are the main constituents of body fat in humans and other animals, as well as vegetable fat. They are also present in the blood to enable the bidirectional transference of adipose fat and blood glucose from the liver, and are a major component of human skin oils. (Wikipedia) De novo biosynthesis of triglycerides is also known as the phosphatidic acid pathway, and it is mainly associated with the liver and adipose tissue. All membrane-localized enzymes are coloured dark green in the image. First, dihydroxyacetone phosphate (or glycerone phosphate) from glycolysis is used by the cytosolic enzyme glycerol-3-phosphate dehydrogenase [NAD(+)] to synthesize sn-glycerol 3-phosphate. Second, the mitochondrial outer membrane enzyme glycerol-3-phosphate acyltransferase esterifies an acyl-group to the sn-1 position of sn-glycerol 3-phosphate to form 1-acyl-sn-glycerol 3-phosphate (lysophosphatidic acid or LPA). The next three steps are localized to the endoplasmic reticulum membrane. The enzyme 1-acyl-sn-glycerol-3-phosphate acyltransferase converts LPA into phosphatidic acid (1,2-diacyl-sn-glycerol 3-phosphate) by esterifying an acyl-group to the sn-2 position of the glycerol backbone. Next, magnesium-dependent phosphatidate phosphatase catalyzes the conversion of phosphatidic acid into diacylglycerol. Last, the enzyme diacylglycerol O-acyltransferase synthesizes triacylglycerol from diacylglycerol and a fatty acyl-CoA.

Steps:
1. NADH + Dihydroxyacetone phosphate + Hydrogen Ion => NAD + Glycerol 3-phosphate; enzyme: Glycerol-3-phosphate dehydrogenase [NAD(+)], cytoplasmic (GPD1)
2. Glycerol 3-phosphate + cis-Vaccenoyl-CoA => Coenzyme A + LPA(18:1(11Z)/0:0); enzyme: Glycerol-3-phosphate acyltransferase 1, mitochondrial (GPAM)
3. Stearoyl-CoA + LPA(18:1(11Z)/0:0) => Coenzyme A + PA(18:1(11Z)/18:0); enzyme: 1-acyl-sn-glycerol-3-phosphate acyltransferase alpha (AGPAT1)
4. Water + PA(18:1(11Z)/18:0) => DG(18:1(11Z)/18:0/0:0) + Phosphate; enzyme: Phosphatidate phosphatase LPIN1 (LPIN1)
5. gamma-Linolenoyl-CoA + DG(18:1(11Z)/18:0/0:0) => Coenzyme A + TG(18:1(11Z)/18:0/18:3(6Z,9Z,12Z)); enzyme: Diacylglycerol O-acyltransferase 1 (DGAT1)

Linked pathways:
Glycolysis via Dihydroxyacetone phosphate

Proteins:
Glycerol-3-phosphate acyltransferase 1, mitochondrial (GPAM, Q9HCL2); Glycerol-3-phosphate dehydrogenase [NAD(+)], cytoplasmic (GPD1, P21695); 1-acyl-sn-glycerol-3-phosphate acyltransferase alpha (AGPAT1, Q99943); Diacylglycerol O-acyltransferase 1 (DGAT1, O75907); Phosphatidate phosphatase LPIN1 (LPIN1, Q14693)

Metabolites:
Coenzyme A; DG(18:1(11Z)/18:0/0:0); Dihydroxyacetone phosphate; Glycerol 3-phosphate; Hydrogen Ion; LPA(18:1(11Z)/0:0); NAD; NADH; PA(18:1(11Z)/18:0); Phosphate; Stearoyl-CoA; TG(18:1(11Z)/18:0/18:3(6Z,9Z,12Z)); Water; cis-Vaccenoyl-CoA; gamma-Linolenoyl-CoA

References:
PMID 18238778, PMID 21873652, PMID 16214399, PMID 8944226, PMID 24549054, PMID 7772607, PMID 14702039, PMID 17974005